One subsystem of AGORA2 Bacteroides intestinalis KLE1704, a genome-scale metabolic model of Bacteroides intestinalis KLE1704, version 2.01: 24 reactions and 36 genes.

- Acetate + ATP + CoA → Acetyl-CoA + AMP + Diphosphate in the cytosol. Acetyl Coenzyme A Synthetase (EC 6.2.1.1), no gene assigned.
- S-Acetyldihydrolipoamide + CoA ⇌ Acetyl-CoA + dihydrolipoamide in the cytosol. pyruvate dehydrogenase (dihydrolipoamide) reversible (EC 2.3.1.12), encoded by Bacteroides_intestinalis_KLE1704__.RAST.CDS.4319.
- dihydrolipoamide + NAD+ → H+ + lipoamide + NADH in the cytosol. pyruvate dehydrogenase (dihydrolipoamide dehydrogenase) (EC 1.8.1.4), encoded by Bacteroides_intestinalis_KLE1704__.RAST.CDS.2037 or Bacteroides_intestinalis_KLE1704__.RAST.CDS.4317 or (Bacteroides_intestinalis_KLE1704__.RAST.CDS.5167 or Bacteroides_intestinalis_KLE1704__.RAST.CDS.1374).
- Ethanol + NAD+ ⇌ Acetaldehyde + H+ + NADH in the cytosol. alcohol dehydrogenase (ethanol) (EC 1.1.1.1, 1.1.1.71), encoded by Bacteroides_intestinalis_KLE1704__.RAST.CDS.1046 or Bacteroides_intestinalis_KLE1704__.RAST.CDS.5480.
- D-Glycerate 2-phosphate ⇌ H2O + Phosphoenolpyruvate in the cytosol. Enolase (EC 4.2.1.11), encoded by Bacteroides_intestinalis_KLE1704__.RAST.CDS.110 or Bacteroides_intestinalis_KLE1704__.RAST.CDS.1023.
- ADP + H+ + Phosphoenolpyruvate → ATP + Pyruvate in the cytosol. Pyruvate Kinase (EC 2.7.1.40), encoded by Bacteroides_intestinalis_KLE1704__.RAST.CDS.1752.
- ATP + phosphate + Pyruvate → AMP + H+ + Phosphoenolpyruvate + Diphosphate in the cytosol. Pyruvate,phosphate dikinase. (EC 2.7.9.1), encoded by Bacteroides_intestinalis_KLE1704__.RAST.CDS.2259.
- ATP + H2O + Pyruvate → AMP + 2 H+ + Phosphoenolpyruvate + phosphate in the cytosol. phosphoenolpyruvate synthase (EC 2.7.9.2), encoded by Bacteroides_intestinalis_KLE1704__.RAST.CDS.326.
- beta D-glucose ⇌ D-glucose in the cytosol. aldose 1-epimerase (glucose), reversible (EC 5.1.3.3), encoded by Bacteroides_intestinalis_KLE1704__.RAST.CDS.754 or Bacteroides_intestinalis_KLE1704__.RAST.CDS.1861 or Bacteroides_intestinalis_KLE1704__.RAST.CDS.4982 or Bacteroides_intestinalis_KLE1704__.RAST.CDS.765.
- ATP + D-glucose → ADP + D-Glucose 6-phosphate + H+ in the cytosol. Hexokinase (D-Glucose:ATP) (EC 2.7.1.1, 2.7.1.2), encoded by Bacteroides_intestinalis_KLE1704__.RAST.CDS.498 or Bacteroides_intestinalis_KLE1704__.RAST.CDS.4975 or Bacteroides_intestinalis_KLE1704__.RAST.CDS.2430 or Bacteroides_intestinalis_KLE1704__.RAST.CDS.697.
- D-Glucose 6-phosphate ⇌ beta-D-glucose 6-phosphate in the cytosol. alpha-D-Glucose 6-phosphate ketol-isomerase (EC 5.3.1.9), encoded by Bacteroides_intestinalis_KLE1704__.RAST.CDS.5090.
- beta-D-glucose 6-phosphate ⇌ D-Fructose 6-phosphate in the cytosol. beta-D-Glucose 6-phosphate ketol-isomerase (EC 5.3.1.9), encoded by Bacteroides_intestinalis_KLE1704__.RAST.CDS.5090.
- ATP + D-Fructose 6-phosphate → ADP + D-Fructose 1,6-bisphosphate + H+ in the cytosol. Phosphofructokinase (EC 2.7.1.11), encoded by Bacteroides_intestinalis_KLE1704__.RAST.CDS.2307 or Bacteroides_intestinalis_KLE1704__.RAST.CDS.5133 or Bacteroides_intestinalis_KLE1704__.RAST.CDS.4725.
- D-Fructose 1,6-bisphosphate ⇌ Dihydroxyacetone phosphate + Glyceraldehyde 3-phosphate in the cytosol. Fructose-Bisphosphate Aldolase (EC 4.1.2.13), encoded by Bacteroides_intestinalis_KLE1704__.RAST.CDS.4011 or (Bacteroides_intestinalis_KLE1704__.RAST.CDS.5490 or Bacteroides_intestinalis_KLE1704__.RAST.CDS.2303).
- Dihydroxyacetone phosphate ⇌ Glyceraldehyde 3-phosphate in the cytosol. Triose-Phosphate Isomerase (EC 5.3.1.1), encoded by Bacteroides_intestinalis_KLE1704__.RAST.CDS.676.
- Glyceraldehyde 3-phosphate + NAD+ + phosphate ⇌ 3-Phospho-D-glyceroyl phosphate + H+ + NADH in the cytosol. Glyceraldehyde-3-Phosphate Dehydrogenase (EC 1.2.1.12, 1.2.1.59), encoded by Bacteroides_intestinalis_KLE1704__.RAST.CDS.273.
- 3-Phospho-D-glycerate + ATP ⇌ 3-Phospho-D-glyceroyl phosphate + ADP in the cytosol. Phosphoglycerate Kinase (EC 2.7.2.3), encoded by Bacteroides_intestinalis_KLE1704__.RAST.CDS.3749.
- D-Fructose 1,6-bisphosphate + H2O → D-Fructose 6-phosphate + phosphate in the cytosol. Fructose-Bisphosphatase (EC 3.1.3.11), encoded by Bacteroides_intestinalis_KLE1704__.RAST.CDS.3912.
- D-Glucose 6-phosphate ⇌ D-Fructose 6-phosphate in the cytosol. Glucose-6-Phosphate Isomerase (EC 5.3.1.9), encoded by Bacteroides_intestinalis_KLE1704__.RAST.CDS.5090.
- beta D-Glucose 1-phosphate ⇌ beta-D-glucose 6-phosphate in the cytosol. phosphoglucomutase (EC 5.4.2.2), encoded by Bacteroides_intestinalis_KLE1704__.RAST.CDS.5089.
- D-Glucose 1-phosphate ⇌ D-Glucose 6-phosphate in the cytosol. Phosphoglucomutase (EC 5.4.2.2, 5.4.2.5, 5.4.2.8), encoded by Bacteroides_intestinalis_KLE1704__.RAST.CDS.1180.
- ATP + beta D-glucose → ADP + beta-D-glucose 6-phosphate + H+ in the cytosol. ATPD-glucose 6-phosphotransferase (EC 2.7.1.1), encoded by Bacteroides_intestinalis_KLE1704__.RAST.CDS.697 or Bacteroides_intestinalis_KLE1704__.RAST.CDS.498 or Bacteroides_intestinalis_KLE1704__.RAST.CDS.4975 or Bacteroides_intestinalis_KLE1704__.RAST.CDS.2430.
- ATP + D-Tagatose 6-phosphate → ADP + H+ + D-Tagatose 1,6-biphosphate in the cytosol. Phosphofructokinase (EC 2.7.1.11), encoded by Bacteroides_intestinalis_KLE1704__.RAST.CDS.2307 or Bacteroides_intestinalis_KLE1704__.RAST.CDS.5133 or Bacteroides_intestinalis_KLE1704__.RAST.CDS.4725.
- D-Glycerate 2-phosphate ⇌ 3-Phospho-D-glycerate in the cytosol. Phosphoglycerate Mutase (EC 5.4.2.1, 5.4.2.11, 5.4.2.12), encoded by (Bacteroides_intestinalis_KLE1704__.RAST.CDS.2304 or Bacteroides_intestinalis_KLE1704__.RAST.CDS.2780) or Bacteroides_intestinalis_KLE1704__.RAST.CDS.4629.

Subsystem: Glycolysis/gluconeogenesis